NAD metabolism in Homo sapiens
Subsystem of Th17_SpecificModel_matlab (HelikarLab/COMO), a genome-scale metabolic model of Homo sapiens. It holds 20 reactions and 24 genes.

1. HMR_4270, EC 3.1.3.2
   Water + Nicotinamide Adenine Dinucleotide Phosphate → Nicotinamide Adenine Dinucleotide + Orthophosphate  (cytoplasm)
   Genes: ACP3 or ACP5 or ACP4 or ACP1 or PXYLP1 or ACP6 or ACP7

2. NAD nucleosidase, EC 3.2.2.5
   Water + Nicotinamide Adenine Dinucleotide → Adenosine-5'-Diphosphate-Ribose + Proton + Nicotinamide  (cytoplasm)

3. NMN synthetase, EC 2.4.2.12
   Proton + Nicotinamide + 5-Phospho-Alpha-D-Ribose 1-Diphosphate → Nicotinamide Ribotide + Diphosphate  (cytoplasm)
   Genes: NAMPT

4. r0527, EC 3.5.1.42
   Water + Nicotinamide Ribotide ⇌ Ammonium + Nicotinate D-Ribonucleotide  (cytoplasm)

5. Nicotinate-nucleotide adenylyltransferase, EC 2.7.7.18
   Adenosine Triphosphate + Proton + Nicotinate D-Ribonucleotide → Deamino-Nad+ + Diphosphate  (cytoplasm)
   Genes: NMNAT3 or NMNAT2 or NMNAT1

6. HMR_4261, EC 6.3.5.1
   Adenosine Triphosphate + Deamino-Nad+ + Ammonium → Adenosine Monophosphate + Proton + Nicotinamide Adenine Dinucleotide + Diphosphate  (cytoplasm)
   Genes: NADSYN1

7. Nicotinate-mononucleotide adenylyltransferase, EC 6.3.5.1
   Adenosine Triphosphate + Deamino-Nad+ + L-Glutamine + Water → Adenosine Monophosphate + L-Glutamate + Proton + Nicotinamide Adenine Dinucleotide + Diphosphate  (cytoplasm)
   Genes: NADSYN1

8. 5'-nucleotidase, EC 3.1.3.5
   Water + Nicotinate D-Ribonucleotide → Nicotinate D-Ribonucleoside + Orthophosphate  (cytoplasm)
   Genes: NT5C2 or NT5C or NT5C1B or NT5C1A or NT5C3A or NT5E

9. Nicotinate D-ribonucleotide synthase (ATP), EC 2.7.4.6
   Adenosine Triphosphate + Nicotinate D-Ribonucleoside → Adenosine Diphosphate + Proton + Nicotinate D-Ribonucleotide  (cytoplasm)
   Note: no gene or enzyme name known (in kegg) but reaction has to take place. IT

10. r0391, EC 2.4.2.11
   Nicotinate D-Ribonucleotide + Diphosphate ⇌ Proton + Nicotinate + 5-Phospho-Alpha-D-Ribose 1-Diphosphate  (cytoplasm)
   Genes: NAPRT or QPRT

11. Nucleotide phosphatase, EC 2.4.2.1
   Proton + Nicotinate + Alpha-D-Ribose 1-Phosphate → Nicotinate D-Ribonucleoside + Orthophosphate  (cytoplasm)
   Genes: PNP

12. Purine nucleoside phosphorylase, EC 2.4.2, 2.4.2.1
   Orthophosphate + N-Ribosylnicotinamide ⇌ Proton + Nicotinamide + Alpha-D-Ribose 1-Phosphate  (cytoplasm)
   Genes: PNP

13. NAD nucleosidase,extracellular, EC 3.2.2.5
   Water + Nicotinamide Adenine Dinucleotide → Adenosine-5'-Diphosphate-Ribose + Proton + Nicotinamide  (extracellular)
   Genes: CD38

14. NADP nucleosidase, EC 3.2.2.6
   Water + Nicotinamide Adenine Dinucleotide Phosphate → Adenosine-5'-Diphosphate-D-Ribose 2-Phosphate + Proton + Nicotinamide  (cytoplasm)
   Note: See EC 3.2.2.5 for NAD nucleosidase

15. NADP nucleosidase,extracellular, EC 3.2.2.6
   Water + Nicotinamide Adenine Dinucleotide Phosphate → Adenosine-5'-Diphosphate-D-Ribose 2-Phosphate + Proton + Nicotinamide  (extracellular)
   Genes: CD38
   Note: See EC 3.2.2.5 for NAD nucleosidase

16. Nicotinamide-nucleotide adenylyltransferase, EC 2.7.7.1
   Adenosine Triphosphate + Proton + Nicotinamide Ribotide → Nicotinamide Adenine Dinucleotide + Diphosphate  (nucleus)
   Genes: NMNAT1

17. ATP:nicotinamide-nucleotide adenylyltransferase, nucleus, EC 2.7.7.18
   Adenosine Triphosphate + Proton + Nicotinate D-Ribonucleotide → Deamino-Nad+ + Diphosphate  (nucleus)
   Genes: NMNAT1

18. HMR_4278, EC 6.3.5.1
   Adenosine Triphosphate + Deamino-Nad+ + Ammonium → Adenosine Monophosphate + Proton + Nicotinamide Adenine Dinucleotide + Diphosphate  (nucleus)
   Genes: NADSYN1

19. Ribosylnicotinamide kinase, EC 2.7.1.22
   Adenosine Triphosphate + N-Ribosylnicotinamide → Adenosine Diphosphate + Proton + Nicotinamide Ribotide  (cytoplasm)
   Genes: NMRK1

20. NAD(P) transhydrogenase, EC 1.6.1.2
   Proton [cytoplasm] + Nicotinamide Adenine Dinucleotide - Reduced [mitochondrion] + Nicotinamide Adenine Dinucleotide Phosphate [mitochondrion] → Proton [mitochondrion] + Nicotinamide Adenine Dinucleotide [mitochondrion] + Nicotinamide Adenine Dinucleotide Phosphate - Reduced [mitochondrion]
   Genes: NNT
   Note: TDV (2-6-2003)

Genes: NADSYN1, ACP3, ACP5, ACP4, ACP1, PXYLP1, ACP6, ACP7, CD38, NMNAT1, NAMPT, NMNAT3, NMNAT2, PNP, NT5C2, NT5C, NT5C1B, NT5C1A, NT5C3A, NT5E, NAPRT, QPRT, NMRK1, NNT